CoA synthesis in Clostridium clariflavum DSM 19732
Subsystem of AGORA 1.03 Clostridium clariflavum DSM 19732, a genome-scale metabolic model of Clostridium clariflavum DSM 19732. It holds 11 reactions and 10 genes.

1. acyl-carrier protein synthase (ACPS1), EC 2.7.8.7
   apoprotein + CoA → acyl carrier protein + H+ + adenosine 3,5-bismonophosphate(4-)  (cytosol)
   Genes: g.27460.CDS.2914

2. 2 dehydropantoate formaldehyde lyase 3 methyl 2 oxobutanoate forming (2DHPL)
   2-Dehydropantoate ⇌ 3-methyl-2-oxobutanoate + formaldehyde  (cytosol)
   Genes: g.27460.CDS.3776

3. 3-methyl-2-oxobutanoate hydroxymethyltransferase (MOHMT), EC 2.1.2.11
   3-methyl-2-oxobutanoate + H2O + 5,10-Methylenetetrahydrofolate → 2-Dehydropantoate + 5,6,7,8-Tetrahydrofolate  (cytosol)
   Genes: 720554.3.peg.2223

4. 2 dehydropantoate 2 reductase (DPRr)
   2-Dehydropantoate + H+ + NADPH ⇌ NADP+ + (R)-Pantoate  (cytosol)
   Genes: g.27460.CDS.4156

5. pantothenate synthase (PANTS), EC 6.3.2.1
   beta-alanine + ATP + (R)-Pantoate → AMP + H+ + (R)-Pantothenate + Diphosphate  (cytosol)
   Genes: 720554.3.peg.2222

6. Pantothenate Kinase (PNTK), EC 2.7.1.33
   ATP + (R)-Pantothenate → D-4-Phosphopantothenate + ADP + H+  (cytosol)
   Genes: 720554.3.peg.4215

7. Phosphopantothenate-Cysteine Ligase (PPNCL3), EC 6.3.2, 6.3.2.5
   D-4-Phosphopantothenate + ATP + L-cysteine → N-((R)-4-Phosphopantothenoyl)-L-cysteine + AMP + H+ + Diphosphate  (cytosol)
   Genes: 720554.3.peg.2903

8. Phosphopantothenoylcysteine Decarboxylase (PPCDC), EC 4.1.1.36
   N-((R)-4-Phosphopantothenoyl)-L-cysteine + H+ → CO2 + Pantetheine 4-phosphate  (cytosol)
   Genes: 720554.3.peg.2903

9. Phosphopantetheine Adenylyltransferase (Ec 2.7.7.3) (PTPAT)
   ATP + H+ + Pantetheine 4-phosphate → Dephospho-CoA + Diphosphate  (cytosol)
   Genes: 720554.3.peg.2355

10. Dephospho Coenzyme A Kinase (DPCOAK), EC 2.7.1.24
   ATP + Dephospho-CoA → ADP + CoA + H+  (cytosol)
   Genes: 720554.3.peg.2789

11. (R)-4-Phosphopantothenate:L-Cysteine Ligase Ec:6.3.2.5 (r0671)
   D-4-Phosphopantothenate + CTP + L-cysteine → N-((R)-4-Phosphopantothenoyl)-L-cysteine + CMP + H+ + Diphosphate  (cytosol)
   Genes: g.27460.CDS.2825